Propanoate metabolism - Blochmannia endosymbiont of Camponotus (Colobopsis) obliquus 757
KEGG pathway ben00640
Organism: Blochmannia endosymbiont of Camponotus (Colobopsis) obliquus 757 (Prokaryotes > Bacteria > Enterobacteria > Blochmanniella)
Derived from the reference map by orthology, which does not show that the pathway is active here.
Class: Metabolism > Carbohydrate metabolism

Reactions
- Enzyme N6-(dihydrolipoyl)lysine => Enzyme N6-(lipoyl)lysine. Enzyme N6-(dihydrolipoyl)lysine + NAD+ <=> Enzyme N6-(lipoyl)lysine + NADH + H+ (R07618, EC 1.8.1.4). Catalysed by dihydrolipoyl dehydrogenase: lpdA (BOBLI757_151).
- Acetyl-CoA => Malonyl-CoA. ATP + Acetyl-CoA + HCO3- <=> ADP + Orthophosphate + Malonyl-CoA (R00742, EC 6.4.1.2). Catalysed by acetyl-CoA carboxylase, biotin carboxylase subunit: accC (BOBLI757_297); acetyl-CoA carboxylase carboxyl transferase subunit alpha: accA (BOBLI757_289); acetyl-CoA carboxylase carboxyl transferase subunit beta: accD (BOBLI757_500); acetyl-CoA carboxylase biotin carboxyl carrier protein: accB (BOBLI757_296).
- Succinate <=> Succinyl-CoA. ATP + Succinate + CoA <=> ADP + Orthophosphate + Succinyl-CoA (R00405, EC 6.2.1.5). Catalysed by succinyl-CoA synthetase alpha subunit: sucD (BOBLI757_339); succinyl-CoA synthetase beta subunit: sucC (BOBLI757_338).

Compounds on the reference map, across all species
Acetyl-CoA; Succinate; Thiamin diphosphate; Malonyl-CoA; Succinyl-CoA; beta-Alanine; Propanoyl-CoA; 2-Oxobutanoate; Glycerone phosphate; Propanoate; (S)-Lactate; 3-Oxopropanoate; (S)-Lactaldehyde; Propanal; Acrylic acid; Methylglyoxal; Propane-1,2-diol; (S)-Methylmalonyl-CoA; Propynoate; Lactoyl-CoA; Propenoyl-CoA; 3-Hydroxypropanoate; (R)-Methylmalonyl-CoA; Methylmalonate; 2-Methylcitrate; beta-Alanyl-CoA; Propanoyl phosphate; (Z)-But-2-ene-1,2,3-tricarboxylate; (2S,3R)-3-Hydroxybutane-1,2,3-tricarboxylate; Hydroxyacetone; 3-Hydroxypropionyl-CoA; Propane-1-ol; Propionyladenylate; 2-Hydroxybutanoic acid; 3-Oxopropionyl-CoA; (S)-Methylmalonate semialdehyde; Enzyme N6-(lipoyl)lysine; Enzyme N6-(dihydrolipoyl)lysine; 2-(alpha-Hydroxypropyl)thiamine diphosphate; Enzyme N6-(S-propyldihydrolipoyl)lysine; 2-Methyl-trans-aconitate

Related pathways
- Glycolysis / Gluconeogenesis; Citrate cycle (TCA cycle); Glycine, serine and threonine metabolism; Cysteine and methionine metabolism; Valine, leucine and isoleucine degradation; Pyruvate metabolism; C5-Branched dibasic acid metabolism; Pantothenate and CoA biosynthesis
